Glutathione metabolism in Acinetobacter baumannii strain 509173.8
Subsystem of iCN718 strain model 509173.8, a genome-scale metabolic model of Acinetobacter baumannii strain 509173.8. It holds 5 reactions and 8 genes.

1. Alanyl aminopeptidase (cys-gly), EC 3.4.11.1, 3.4.11.2, 3.4.11.23
   Cys Gly C5H10N2O3S + H2O => L-Cysteine + Glycine  (cytosol)
   Genes: ABAYE3540 or ABAYE1469 or ABAYE1209

2. Gamma-glutamylcysteine synthetase, EC 6.3.2.2
   ATP C10H12N5O13P3 + L-Cysteine + L-Glutamate <=> ADP C10H12N5O10P2 + Gamma-L-Glutamyl-L-cysteine + H+ + Phosphate  (cytosol)
   Genes: ABAYE0116

3. Glutathione synthetase, EC 6.3.2.3
   ATP C10H12N5O13P3 + Gamma-L-Glutamyl-L-cysteine + Glycine <=> ADP C10H12N5O10P2 + Reduced glutathione + H+ + Phosphate  (cytosol)
   Genes: ABAYE0147

4. Glutathione peridoxase, EC 1.11.1.9
   2 Reduced glutathione + Hydrogen peroxide <=> Oxidized glutathione + 2 H2O  (cytosol)
   Genes: ABAYE2184 or ABAYE3713

5. Glutathione hydralase (periplasmic), EC 3.4.19, 3.4.19.13
   Reduced glutathione + H2O => Cys Gly C5H10N2O3S + L-Glutamate  (cytosol)
   Genes: ABAYE2905